One subsystem of iCW773-gai (maozhitao/AutoEnzModel), a genome-scale metabolic model of Corynebacterium glutamicum ATCC 13032: 6 reactions and 9 genes.

1. myo-inositol 2-dehydrogenase, EC 1.1.1.18
   NAD+ + myo-Inositol ⇌ H+ + NADH + 2-Inosose  (cytoplasm)
   Genes: cg0204 or cg2313 or cg3391 or cg3392

2. myo-inosose-2 dehydratase, EC 4.2.1.44
   2-Inosose ⇌ H2O + 3D-(3,5/4)-Trihydroxycyclohexane-1,2-dione  (cytoplasm)
   Genes: cg0203

3. THcHDO hydrolase, EC 3.7.1.22
   H2O + 3D-(3,5/4)-Trihydroxycyclohexane-1,2-dione → 5-Deoxy-D-glucuronate  (cytoplasm)
   Genes: cg0202

4. 5-deoxy-glucuronate isomerase, EC 5.3.1.30
   5-Deoxy-D-glucuronate ⇌ 5-dehydro-2-deoxy-D-gluconate  (cytoplasm)
   Genes: cg0201

5. 5-dehydro-2-deoxygluconokinase, EC 2.7.1.92
   ATP + 5-dehydro-2-deoxy-D-gluconate → ADP + 6-Phospho-5-dehydro-2-deoxy-D-gluconate  (cytoplasm)
   Genes: cg0197

6. myo-inositol 1-phosphate synthase, EC 5.5.1.4
   D-Glucose 6-phosphate → 1D-myo-Inositol 3-phosphate  (cytoplasm)
   Genes: cg3323

Genes: cg0201, cg0197, cg0202, cg0203, cg0204, cg2313, cg3391, cg3392, cg3323

Subsystem: Inositol phosphate metabolism